L-isoleucine biosynthesis V in an organism or community that the file does not name
Subsystem of filtered-Reactions.tbl (DriesClose/Validation-PaRMMoSaHN), a genome-scale metabolic model of an organism or community that the file does not name. It holds 3 reactions and 1 gene.

- 2-Oxoglutarate + L-Leucine <-> L-Glutamate + 4MOP in the cytosol. L-Leucine:2-oxoglutarate aminotransferase (EC 2.6.1.42), encoded by MAHDIM_07335.
- 2-Oxoglutarate + L-Valine <-> L-Glutamate + 3-Methyl-2-oxobutanoate in the cytosol. L-Valine:2-oxoglutarate aminotransferase (EC 2.6.1.42), encoded by MAHDIM_07335.
- 2-Oxoglutarate + L-Isoleucine <-> L-Glutamate + 3MOP in the cytosol. L-Isoleucine:2-oxoglutarate aminotransferase (EC 2.6.1.42), encoded by MAHDIM_07335.